KBase model GCF_000091125.1: Transport
Organism: Sphingobium indicum UT26S
58 reactions and 41 genes.
The model file names no subsystems; reactions are grouped by the subsystem or pathway that their identifiers have in BiGG, VMH, KEGG or MetaCyc, so a group may be only a fragment of its pathway.

1. ADNt2r (rxn05318_c0)
   H+ [extracellular space] + Adenosine [extracellular space] <=> H+ [cytosol] + Adenosine [cytosol]
   Genes: SJA_RS16610

2. Transport of dicarboxylates, extracellular (rxn05561_c0), EC 2.A.56.-.-
   H+ [extracellular space] + Fumarate [extracellular space] <=> H+ [cytosol] + Fumarate [cytosol]
   Genes: SJA_RS13965

3. Transport of succinate, extracellular (rxn05654_c0), EC 2.A.56.-.-
   Succinate [extracellular space] + H+ [extracellular space] <=> Succinate [cytosol] + H+ [cytosol]
   Genes: SJA_RS13965

4. Lead (Pb+2) ABC transporter (rxn10344_c0)
   H2O [cytosol] + ATP [cytosol] + Pb [cytosol] => ADP [cytosol] + Phosphate [cytosol] + H+ [cytosol] + Pb [extracellular space]
   Genes: SJA_RS03375 and SJA_RS02275 and SJA_RS02525 and SJA_RS20860 and SJA_RS02280 and SJA_RS18150

5. oligopeptide-transporting ATPase (rxn05542_c0), EC 3.6.3.23, 3.A.1.5.-
   H2O [cytosol] + ATP [cytosol] + L-alanylglycine [extracellular space] => ADP [cytosol] + Phosphate [cytosol] + H+ [cytosol] + L-alanylglycine [cytosol]
   Genes: SJA_RS13475

6. deoxyuridine transport in via proton symport (rxn09685_c0)
   H+ [extracellular space] + Deoxyuridine [extracellular space] <=> H+ [cytosol] + Deoxyuridine [cytosol]
   Genes: SJA_RS16610

7. Dipeptide transport via ABC system (ala-thr) (rxn05545_c0), EC 3.A.1.5.-
   H2O [cytosol] + ATP [cytosol] + ala-L-Thr-L [extracellular space] => ADP [cytosol] + Phosphate [cytosol] + H+ [cytosol] + ala-L-Thr-L [cytosol]
   Genes: SJA_RS13475

8. phosphate ABC transporter permease protein (rxn11268_c0)
   PPi [cytosol] + H+ [cytosol] => PPi [extracellular space] + H+ [extracellular space]
   Genes: SJA_RS14780

9. Dipeptide transport via ABC system (ala-glu) (rxn05541_c0), EC 3.A.1.5.-
   H2O [cytosol] + ATP [cytosol] + ala-L-glu-L [extracellular space] => ADP [cytosol] + Phosphate [cytosol] + H+ [cytosol] + ala-L-glu-L [cytosol]
   Genes: SJA_RS13475

10. INSt2r (rxn05316_c0)
   H+ [extracellular space] + Inosine [extracellular space] <=> H+ [cytosol] + Inosine [cytosol]
   Genes: SJA_RS16610

11. Transport of cytidine, extracellular (rxn05198_c0)
   H+ [extracellular space] + Cytidine [extracellular space] <=> H+ [cytosol] + Cytidine [cytosol]
   Genes: SJA_RS16610

12. Transport of thymidine, extracellular (rxn05200_c0)
   H+ [extracellular space] + Thymidine [extracellular space] <=> H+ [cytosol] + Thymidine [cytosol]
   Genes: SJA_RS16610

13. oligopeptide-transporting ATPase (rxn05539_c0), EC 3.6.3.23, 3.A.1.5.-
   H2O [cytosol] + ATP [cytosol] + Cys-Gly [extracellular space] => ADP [cytosol] + Phosphate [cytosol] + H+ [cytosol] + Cys-Gly [cytosol]
   Genes: SJA_RS13475

14. transport of (r)-3-hydroxybutanoate [extraorganism-cytosol](passive) (rxn12405_c0)
   (R)-3-Hydroxybutanoate [extracellular space] <=> (R)-3-Hydroxybutanoate [cytosol]
   Genes: SJA_RS07540

15. Ammonia transport via diffusion (rxn05466_c0)
   NH3 [extracellular space] <=> NH3 [cytosol]
   Genes: SJA_RS00925 and SJA_RS09905

16. hexanesulfonate transport via ABC system (rxn05585_c0)
   H2O [cytosol] + ATP [cytosol] + hexanesulfonate [extracellular space] => ADP [cytosol] + Phosphate [cytosol] + H+ [cytosol] + hexanesulfonate [cytosol]
   Genes: SJA_RS18805 and SJA_RS18785 and SJA_RS00660 and SJA_RS18800

17. oligopeptide-transporting ATPase (rxn05535_c0), EC 3.6.3.23, 3.A.1.5.-
   H2O [cytosol] + ATP [cytosol] + Gly-Met [extracellular space] => ADP [cytosol] + Phosphate [cytosol] + H+ [cytosol] + Gly-Met [cytosol]
   Genes: SJA_RS13475

18. cytochrome oxidase bo3 (ubiquinol-8: 2.5 protons) (rxn10113_c0)
   0.5 O2 [cytosol] + 2.5 H+ [cytosol] + Ubiquinol-8 [cytosol] => H2O [cytosol] + 2.5 H+ [extracellular space] + Ubiquinone-8 [cytosol]
   Genes: cyoA [SJA_RS09920] or cyoC [SJA_RS09930] or cyoD [SJA_RS09935] or cyoB [SJA_RS09925] or sdhC [SJA_RS05030] or (petA [SJA_RS14445] and SJA_RS14440)

19. Transport of deoxyadenosine, extracellular (rxn05317_c0)
   H+ [extracellular space] + Deoxyadenosine [extracellular space] <=> H+ [cytosol] + Deoxyadenosine [cytosol]
   Genes: SJA_RS16610

20. oligopeptide-transporting ATPase (rxn05533_c0), EC 3.6.3.23, 3.A.1.5.-
   H2O [cytosol] + ATP [cytosol] + ala-L-asp-L [extracellular space] => ADP [cytosol] + Phosphate [cytosol] + H+ [cytosol] + ala-L-asp-L [cytosol]
   Genes: SJA_RS13475

21. Transport of deoxycytidine, extracellular (rxn05205_c0)
   H+ [extracellular space] + Deoxycytidine [extracellular space] <=> H+ [cytosol] + Deoxycytidine [cytosol]
   Genes: SJA_RS16610

22. Gly-Phe ABC transporters (rxn12850_c0), EC 3.A.1.5.-
   H2O [cytosol] + ATP [cytosol] + Gly-Phe [extracellular space] => ADP [cytosol] + Phosphate [cytosol] + H+ [cytosol] + Gly-Phe [cytosol]
   Genes: SJA_RS13475

23. Gly-Cys ABC transporters (rxn12848_c0), EC 3.A.1.5.-
   H2O [cytosol] + ATP [cytosol] + Gly-Cys [extracellular space] => ADP [cytosol] + Phosphate [cytosol] + H+ [cytosol] + Gly-Cys [cytosol]
   Genes: SJA_RS13475

24. deoxyguanosine transport in via proton symport (rxn09688_c0)
   H+ [extracellular space] + Deoxyguanosine [extracellular space] <=> H+ [cytosol] + Deoxyguanosine [cytosol]
   Genes: SJA_RS16610

25. oligopeptide-transporting ATPase (rxn05547_c0), EC 3.6.3.23, 3.A.1.5.-
   H2O [cytosol] + ATP [cytosol] + Gly-Gln [extracellular space] => ADP [cytosol] + Phosphate [cytosol] + H+ [cytosol] + Gly-Gln [cytosol]
   Genes: SJA_RS13475

26. deoxyinosine transport in via proton symport (rxn09687_c0)
   H+ [extracellular space] + Deoxyinosine [extracellular space] <=> H+ [cytosol] + Deoxyinosine [cytosol]
   Genes: SJA_RS16610

27. ATP phosphohydrolase (vitamin B12-importing) (rxn05515_c0), EC 3.6.3.33
   H2O [cytosol] + ATP [cytosol] + Vitamin B12r [extracellular space] => ADP [cytosol] + Phosphate [cytosol] + H+ [cytosol] + Vitamin B12r [cytosol]
   Genes: SJA_RS13545 and SJA_RS13540 and SJA_RS13535

28. Inorganic phosphate transporter (rxn05312_c0), EC 2.A.20.-.-
   Phosphate [cytosol] + H+ [cytosol] => Phosphate [extracellular space] + H+ [extracellular space]
   Genes: SJA_RS14780

29. ZN2t4 (rxn05315_c0)
   Zn2+ [cytosol] + H+ [extracellular space] + K+ [extracellular space] <=> Zn2+ [extracellular space] + H+ [cytosol] + K+ [cytosol]
   Genes: dmeF [SJA_RS00805] and SJA_RS02530

30. Gly-Try ABC transporters (rxn12851_c0), EC 3.A.1.5.-
   H2O [cytosol] + ATP [cytosol] + Gly-Tyr [extracellular space] => ADP [cytosol] + Phosphate [cytosol] + H+ [cytosol] + Gly-Tyr [cytosol]
   Genes: SJA_RS13475

31. Proton sodium antiport (rxn05209_c0)
   H+ [cytosol] + Na+ [extracellular space] <=> H+ [extracellular space] + Na+ [cytosol]
   Genes: nhaA [SJA_RS05435] or (SJA_RS19050 and SJA_RS19220) or (SJA_RS19050 and SJA_RS19220)

32. cobalt transport in/out via permease (no H+) (rxn10474_c0)
   Co2+ [cytosol] <=> Co2+ [extracellular space]
   Genes: SJA_RS13620 and SJA_RS02340

33. Transport of a-ketoglutarate, extracellular (rxn05493_c0), EC 2.A.1.6.-
   2-Oxoglutarate [extracellular space] + H+ [extracellular space] <=> 2-Oxoglutarate [cytosol] + H+ [cytosol]
   Genes: SJA_RS07890

34. oligopeptide-transporting ATPase (rxn05544_c0), EC 3.6.3.23, 3.A.1.5.-
   H2O [cytosol] + ATP [cytosol] + Ala-Leu [extracellular space] => ADP [cytosol] + Phosphate [cytosol] + H+ [cytosol] + Ala-Leu [cytosol]
   Genes: SJA_RS13475

35. nitrate-transporting ATPase (rxn05171_c0), EC 3.6.3.26, 7.3.2.e
   H2O [cytosol] + ATP [cytosol] + Nitrate [extracellular space] => ADP [cytosol] + Phosphate [cytosol] + H+ [cytosol] + Nitrate [cytosol]
   Genes: SJA_RS18825

36. nitrate transport in via proton symport (rxn05627_c0)
   H+ [extracellular space] + Nitrate [extracellular space] <=> H+ [cytosol] + Nitrate [cytosol]
   Genes: SJA_RS11265 and SJA_RS13580

37. cadminum transport out via antiport (rxn05517_c0)
   H+ [extracellular space] + K+ [extracellular space] + Cd2+ [cytosol] <=> H+ [cytosol] + K+ [cytosol] + Cd2+ [extracellular space]
   Genes: dmeF [SJA_RS00805] and SJA_RS02530

38. cysteate transport via ABC system (rxn05599_c0)
   H2O [cytosol] + ATP [cytosol] + L-Cysteate [extracellular space] => ADP [cytosol] + Phosphate [cytosol] + H+ [cytosol] + L-Cysteate [cytosol]
   Genes: SJA_RS18805 and SJA_RS18785 and SJA_RS00660 and SJA_RS18800

39. oligopeptide-transporting ATPase (rxn05537_c0), EC 3.6.3.23
   H2O [cytosol] + ATP [cytosol] + gly-asp-L [extracellular space] => ADP [cytosol] + Phosphate [cytosol] + H+ [cytosol] + gly-asp-L [cytosol]
   Genes: SJA_RS13475

40. MOPS transport via ABC system (rxn05620_c0)
   H2O [cytosol] + ATP [cytosol] + MOPS [extracellular space] => ADP [cytosol] + Phosphate [cytosol] + H+ [cytosol] + MOPS [cytosol]
   Genes: SJA_RS18805 and SJA_RS18785 and SJA_RS00660 and SJA_RS18800

41. Dipeptide transport via ABC system (gly-pro-L) (rxn05538_c0), EC 3.A.1.5.-
   H2O [cytosol] + ATP [cytosol] + gly-pro-L [extracellular space] => ADP [cytosol] + Phosphate [cytosol] + H+ [cytosol] + gly-pro-L [cytosol]
   Genes: SJA_RS13475

42. cytochrome-c oxidase (H+/e- = 2) (rxn10043_c0), EC 1.9.3.1
   0.5 O2 [cytosol] + 6 H+ [cytosol] + 2 Cytochrome c2+ [cytosol] <=> H2O [cytosol] + 4 H+ [extracellular space] + 2 Cytochrome c3+ [cytosol]
   Genes: SJA_RS03190 and ctaD [SJA_RS03175] and coxB [SJA_RS03170]

43. Gly-Leu ABC transporters (rxn12849_c0), EC 3.A.1.5.-
   H2O [cytosol] + ATP [cytosol] + Gly-Leu [extracellular space] => ADP [cytosol] + Phosphate [cytosol] + H+ [cytosol] + Gly-Leu [cytosol]
   Genes: SJA_RS13475

44. O2 transport via diffusion (rxn05468_c0)
   O2 [extracellular space] <=> O2 [cytosol]

45. Vitamin ABC transport (rxn05187_c0)
   H2O [cytosol] + ATP [cytosol] + Vitamin B12 [extracellular space] => ADP [cytosol] + Phosphate [cytosol] + H+ [cytosol] + Vitamin B12 [cytosol]
   Genes: SJA_RS13545 and SJA_RS13535 and SJA_RS13540

46. Dipeptide transport via ABC system (gly-glu) (rxn05534_c0)
   H2O [cytosol] + ATP [cytosol] + gly-glu-L [extracellular space] => ADP [cytosol] + Phosphate [cytosol] + H+ [cytosol] + gly-glu-L [cytosol]
   Genes: SJA_RS13475

47. oligopeptide-transporting ATPase (rxn05540_c0), EC 3.6.3.23, 3.A.1.5.-
   H2O [cytosol] + ATP [cytosol] + Ala-Gln [extracellular space] => ADP [cytosol] + Phosphate [cytosol] + H+ [cytosol] + Ala-Gln [cytosol]
   Genes: SJA_RS13475

48. Dipeptide transport via ABC system (met-ala) (rxn05536_c0), EC 3.A.1.5.-
   H2O [cytosol] + ATP [cytosol] + met-L-ala-L [extracellular space] => ADP [cytosol] + Phosphate [cytosol] + H+ [cytosol] + met-L-ala-L [cytosol]
   Genes: SJA_RS13475

49. Dipeptide transport via ABC system (gly-asn) (rxn05546_c0), EC 3.A.1.5.-
   H2O [cytosol] + ATP [cytosol] + gly-asn-L [extracellular space] => ADP [cytosol] + Phosphate [cytosol] + H+ [cytosol] + gly-asn-L [cytosol]
   Genes: SJA_RS13475

50. oligopeptide-transporting ATPase (rxn05543_c0), EC 3.6.3.23, 3.A.1.5.-
   H2O [cytosol] + ATP [cytosol] + Ala-His [extracellular space] => ADP [cytosol] + Phosphate [cytosol] + H+ [cytosol] + Ala-His [cytosol]
   Genes: SJA_RS13475

51. Maltose permease MAL31 (rxn05605_c0), EC 2.A.56.-.-
   H+ [extracellular space] + L-Malate [extracellular space] <=> H+ [cytosol] + L-Malate [cytosol]
   Genes: SJA_RS13965

52. CO2 transporter via diffusion (rxn05467_c0)
   CO2 [extracellular space] <=> CO2 [cytosol]

53. sulfate transport in via proton symport (rxn05651_c0), EC 2.A.53.-.-
   Sulfate [extracellular space] + H+ [extracellular space] => Sulfate [cytosol] + H+ [cytosol]

54. chlorideion transport out via diffusion (rxn10473_c0)
   Cl- [extracellular space] => Cl- [cytosol]

55. Copper transport via ABC system (rxn10481_c0)
   H2O [cytosol] + ATP [cytosol] + Cu2+ [extracellular space] => ADP [cytosol] + Phosphate [cytosol] + Cu2+ [cytosol] + H+ [cytosol]
   Genes: SJA_RS03375 and SJA_RS02275 and SJA_RS02525 and SJA_RS20860 and SJA_RS02280 and SJA_RS18150

56. Copper-transporting ATPase (rxn05528_c0), EC 3.6.3.-, 3.6.3.4, 3.A.3.-.-
   H2O [cytosol] + ATP [cytosol] + Cu2+ [cytosol] => ADP [cytosol] + Phosphate [cytosol] + Cu2+ [extracellular space] + H+ [cytosol]
   Genes: SJA_RS03375 and SJA_RS02275 and SJA_RS02525 and SJA_RS20860 and SJA_RS02280 and SJA_RS18150

57. Mg2+-importing ATPase (rxn10571_c0), EC 3.6.3.2, 7.2.2.m
   H2O [cytosol] + ATP [cytosol] + Mg [extracellular space] => ADP [cytosol] + Phosphate [cytosol] + H+ [cytosol] + Mg [cytosol]

58. magnesium transport in/out via permease (no H+) (rxn05616_c0), EC 1.A.35.-.-
   Mg [cytosol] <=> Mg [extracellular space]
   Genes: SJA_RS13620 and SJA_RS02340

Genes: SJA_RS16610, SJA_RS13965, SJA_RS03375, SJA_RS02275, SJA_RS02525, SJA_RS20860, SJA_RS02280, SJA_RS18150, SJA_RS13475, SJA_RS14780, SJA_RS07540, SJA_RS00925, SJA_RS09905, SJA_RS18805, SJA_RS18785, SJA_RS00660, SJA_RS18800, cyoA, cyoC, cyoD, cyoB, sdhC, petA, SJA_RS14440, SJA_RS13545, SJA_RS13540, SJA_RS13535, dmeF, SJA_RS02530, nhaA, SJA_RS19050, SJA_RS19220, SJA_RS13620, SJA_RS02340, SJA_RS07890, SJA_RS18825, SJA_RS11265, SJA_RS13580, SJA_RS03190, ctaD, coxB